bin10.mdl (vicru93/Community-scale-metabolic-modelling-in-AD): Transport
Organism: an organism or community that the file does not name
44 reactions and 131 genes.
The model file names no subsystems; reactions are grouped by the subsystem or pathway that their identifiers have in BiGG, VMH, KEGG or MetaCyc, so a group may be only a fragment of its pathway.

reaction | equation | compartment | EC | gene rule | PMID
rxn05614_c0: L-methionine R-oxide transport via ABC system | H2O [cytosol] + ATP [cytosol] + L-methionine R-oxide [extracellular space] => ADP [cytosol] + Phosphate [cytosol] + H+ [cytosol] + L-methionine R-oxide [cytosol] | several | - | g_Roseburia_Cs_.CDS.321_mRNA and g_Roseburia_Cs_.CDS.321 and g_Roseburia_Cs_.CDS.2577_mRNA and g_Roseburia_Cs_.CDS.2856 and g_Roseburia_Cs_.CDS.320 and g_Roseburia_Cs_.CDS.2577 and g_Roseburia_Cs_.CDS.320_mRNA and g_Roseburia_Cs_.CDS.2857_mRNA and g_Roseburia_Cs_.CDS.322 and g_Roseburia_Cs_.CDS.2857 and g_Roseburia_Cs_.CDS.968_mRNA and g_Roseburia_Cs_.CDS.2856_mRNA and g_Roseburia_Cs_.CDS.968 and g_Roseburia_Cs_.CDS.322_mRNA | -
rxn10344_c0: Lead (Pb+2) ABC transporter | H2O [cytosol] + ATP [cytosol] + Pb [cytosol] => ADP [cytosol] + Phosphate [cytosol] + H+ [cytosol] + Pb [extracellular space] | several | - | g_Roseburia_Cs_.CDS.821 and g_Roseburia_Cs_.CDS.2646 and g_Roseburia_Cs_.CDS.2597 and g_Roseburia_Cs_.CDS.1606 | -
rxn05167_c0: D-xylose transport via ABC system | H2O [cytosol] + ATP [cytosol] + Xylose [extracellular space] => ADP [cytosol] + Phosphate [cytosol] + H+ [cytosol] + Xylose [cytosol] | several | - | g_Roseburia_Cs_.CDS.351_mRNA and g_Roseburia_Cs_.CDS.351 | -
rxn11268_c0: phosphate ABC transporter permease protein | PPi [cytosol] + H+ [cytosol] => PPi [extracellular space] + H+ [extracellular space] | several | - | g_Roseburia_Cs_.CDS.998_mRNA and g_Roseburia_Cs_.CDS.1536 and g_Roseburia_Cs_.CDS.1536_mRNA and g_Roseburia_Cs_.CDS.998 | -
rxn05647_c0: salicin transport via PEP:Pyr PTS | Phosphoenolpyruvate [cytosol] + Salicin [extracellular space] <=> Pyruvate [cytosol] + Salicin-6P [cytosol] | several | - | g_Roseburia_Cs_.CDS.1643 and g_Roseburia_Cs_.CDS.1643_mRNA | -
rxn05569_c0: D-glucosamine transport via PEP:Pyr PTS | Phosphoenolpyruvate [cytosol] + GLUM [extracellular space] <=> Pyruvate [cytosol] + D-Glucosamine phosphate [cytosol] | several | - | g_Roseburia_Cs_.CDS.1643 and g_Roseburia_Cs_.CDS.1643_mRNA | -
rxn05617_c0: mannitol transport via PEP:Pyr PTS | Phosphoenolpyruvate [cytosol] + D-Mannitol [extracellular space] <=> Pyruvate [cytosol] + D-mannitol-1-phosphate [cytosol] | several | - | g_Roseburia_Cs_.CDS.1643 and g_Roseburia_Cs_.CDS.1643_mRNA | -
rxn05607_c0: maltose transport via PEP:Pyr PTS | Phosphoenolpyruvate [cytosol] + Maltose [extracellular space] <=> Pyruvate [cytosol] + maltose-6-phosphate [cytosol] | several | - | g_Roseburia_Cs_.CDS.1643 and g_Roseburia_Cs_.CDS.1643_mRNA | -
rxn05655_c0: sucrose transport via PEP:Pyr PTS | Phosphoenolpyruvate [cytosol] + Sucrose [extracellular space] <=> Pyruvate [cytosol] + 6-Phosphosucrose [cytosol] | several | - | g_Roseburia_Cs_.CDS.1643 and g_Roseburia_Cs_.CDS.1643_mRNA and g_Roseburia_Cs_.CDS.2915 | -
rxn05567_c0: Galactitol transport via PEP:Pyr PTS | Phosphoenolpyruvate [cytosol] + Dulcose [extracellular space] <=> Pyruvate [cytosol] + Galactitol 1-phosphate [cytosol] | several | - | g_Roseburia_Cs_.CDS.1643 and g_Roseburia_Cs_.CDS.1643_mRNA | -
rxn05610_c0: D-mannose transport via PEP:Pyr PTS | Phosphoenolpyruvate [cytosol] + D-Mannose [extracellular space] <=> Pyruvate [cytosol] + D-mannose-6-phosphate [cytosol] | several | - | g_Roseburia_Cs_.CDS.1643 and g_Roseburia_Cs_.CDS.1643_mRNA | -
rxn05513_c0: calcium efflux  via ABC system | H2O [cytosol] + ATP [cytosol] + Ca2+ [cytosol] => ADP [cytosol] + Phosphate [cytosol] + Ca2+ [extracellular space] + H+ [cytosol] | several | 3.6.3.-, 3.6.3.8 | g_Roseburia_Cs_.CDS.742 and g_Roseburia_Cs_.CDS.742_mRNA and g_Roseburia_Cs_.CDS.743_mRNA and g_Roseburia_Cs_.CDS.743 | -
rxn05157_c0: Urea-ABC transport | H2O [cytosol] + ATP [cytosol] + Urea [extracellular space] => ADP [cytosol] + Phosphate [cytosol] + H+ [cytosol] + Urea [cytosol] | several | - | g_Roseburia_Cs_.CDS.86_mRNA and g_Roseburia_Cs_.CDS.86 and g_Roseburia_Cs_.CDS.83 and g_Roseburia_Cs_.CDS.85_mRNA and g_Roseburia_Cs_.CDS.84_mRNA and g_Roseburia_Cs_.CDS.84 and g_Roseburia_Cs_.CDS.82_mRNA and g_Roseburia_Cs_.CDS.85 and g_Roseburia_Cs_.CDS.83_mRNA and g_Roseburia_Cs_.CDS.82 | -
rxn05161_c0: nonpolar-amino-acid-transporting ATPase | H2O [cytosol] + ATP [cytosol] + L-Leucine [extracellular space] => ADP [cytosol] + Phosphate [cytosol] + H+ [cytosol] + L-Leucine [cytosol] | several | 3.6.3.22 | g_Roseburia_Cs_.CDS.2511_mRNA and g_Roseburia_Cs_.CDS.912 and g_Roseburia_Cs_.CDS.912_mRNA and g_Roseburia_Cs_.CDS.2512_mRNA and g_Roseburia_Cs_.CDS.1798_mRNA and g_Roseburia_Cs_.CDS.1798 and g_Roseburia_Cs_.CDS.2062 and g_Roseburia_Cs_.CDS.2062_mRNA and g_Roseburia_Cs_.CDS.2060_mRNA and g_Roseburia_Cs_.CDS.2060 and g_Roseburia_Cs_.CDS.2512 and g_Roseburia_Cs_.CDS.2511 and g_Roseburia_Cs_.CDS.2059_mRNA and g_Roseburia_Cs_.CDS.2059 | -
rxn05585_c0: hexanesulfonate transport via ABC system | H2O [cytosol] + ATP [cytosol] + hexanesulfonate [extracellular space] => ADP [cytosol] + Phosphate [cytosol] + H+ [cytosol] + hexanesulfonate [cytosol] | several | - | g_Roseburia_Cs_.CDS.2833_mRNA and g_Roseburia_Cs_.CDS.2833 | -
rxn05145_c0: phosphate-transporting ATPase | H2O [cytosol] + ATP [cytosol] + Phosphate [extracellular space] => ADP [cytosol] + 2 Phosphate [cytosol] + H+ [cytosol] | several | 3.6.3.27, 7.3.2.1 | (g_Roseburia_Cs_.CDS.1579 and g_Roseburia_Cs_.CDS.1579_mRNA) or (g_Roseburia_Cs_.CDS.921_mRNA and g_Roseburia_Cs_.CDS.921 and g_Roseburia_Cs_.CDS.2453 and g_Roseburia_Cs_.CDS.1304_mRNA and g_Roseburia_Cs_.CDS.1589_mRNA and g_Roseburia_Cs_.CDS.1436_mRNA and g_Roseburia_Cs_.CDS.576_mRNA and g_Roseburia_Cs_.CDS.1035 and g_Roseburia_Cs_.CDS.1035_mRNA and g_Roseburia_Cs_.CDS.2453_mRNA and g_Roseburia_Cs_.CDS.576 and g_Roseburia_Cs_.CDS.1218 and g_Roseburia_Cs_.CDS.1436 and g_Roseburia_Cs_.CDS.1589 and g_Roseburia_Cs_.CDS.1304 and g_Roseburia_Cs_.CDS.1218_mRNA) | -
rxn05219_c0: nonpolar-amino-acid-transporting ATPase | H2O [cytosol] + ATP [cytosol] + L-Methionine [extracellular space] => ADP [cytosol] + Phosphate [cytosol] + L-Methionine [cytosol] + H+ [cytosol] | several | 3.6.3.22 | g_Roseburia_Cs_.CDS.321_mRNA and g_Roseburia_Cs_.CDS.967 and g_Roseburia_Cs_.CDS.321 and g_Roseburia_Cs_.CDS.2577_mRNA and g_Roseburia_Cs_.CDS.2856 and g_Roseburia_Cs_.CDS.320 and g_Roseburia_Cs_.CDS.2577 and g_Roseburia_Cs_.CDS.320_mRNA and g_Roseburia_Cs_.CDS.319 and g_Roseburia_Cs_.CDS.322 and g_Roseburia_Cs_.CDS.2857_mRNA and g_Roseburia_Cs_.CDS.2857 and g_Roseburia_Cs_.CDS.968_mRNA and g_Roseburia_Cs_.CDS.2856_mRNA and g_Roseburia_Cs_.CDS.2809 and g_Roseburia_Cs_.CDS.968 and g_Roseburia_Cs_.CDS.322_mRNA | -
rxn05175_c0: spermidine transport via ABC system | H2O [cytosol] + ATP [cytosol] + Spermidine [extracellular space] => ADP [cytosol] + Phosphate [cytosol] + H+ [cytosol] + Spermidine [cytosol] | several | 3.6.3.31 | g_Roseburia_Cs_.CDS.99 and g_Roseburia_Cs_.CDS.2920_mRNA and g_Roseburia_Cs_.CDS.2920 and g_Roseburia_Cs_.CDS.1469 and g_Roseburia_Cs_.CDS.262 and g_Roseburia_Cs_.CDS.1470 and g_Roseburia_Cs_.CDS.1468 and g_Roseburia_Cs_.CDS.262_mRNA and g_Roseburia_Cs_.CDS.1497_mRNA and g_Roseburia_Cs_.CDS.1469_mRNA and g_Roseburia_Cs_.CDS.265_mRNA and g_Roseburia_Cs_.CDS.265 and g_Roseburia_Cs_.CDS.100_mRNA and g_Roseburia_Cs_.CDS.2355 and g_Roseburia_Cs_.CDS.100 and g_Roseburia_Cs_.CDS.1470_mRNA and g_Roseburia_Cs_.CDS.2355_mRNA and g_Roseburia_Cs_.CDS.263 and g_Roseburia_Cs_.CDS.1497 and g_Roseburia_Cs_.CDS.263_mRNA and g_Roseburia_Cs_.CDS.99_mRNA | -
rxn05645_c0: riboflavin transport in via proton symport | H+ [extracellular space] + Riboflavin [extracellular space] <=> H+ [cytosol] + Riboflavin [cytosol] | several | - | g_Roseburia_Cs_.CDS.2738 and g_Roseburia_Cs_.CDS.2339 and g_Roseburia_Cs_.CDS.2738_mRNA and g_Roseburia_Cs_.CDS.2339_mRNA | -
rxn05549_c0: monosaccharide-transporting ATPase | H2O [cytosol] + ATP [cytosol] + Thyminose [extracellular space] => ADP [cytosol] + Phosphate [cytosol] + H+ [cytosol] + Thyminose [cytosol] | several | 3.6.3.17 | g_Roseburia_Cs_.CDS.1920_mRNA and g_Roseburia_Cs_.CDS.1920 | -
rxn05613_c0: L-methionine S-oxide transport via ABC system | H2O [cytosol] + ATP [cytosol] + L-Methionine S-oxide [extracellular space] => ADP [cytosol] + Phosphate [cytosol] + H+ [cytosol] + L-Methionine S-oxide [cytosol] | several | - | g_Roseburia_Cs_.CDS.321_mRNA and g_Roseburia_Cs_.CDS.321 and g_Roseburia_Cs_.CDS.2577_mRNA and g_Roseburia_Cs_.CDS.2856 and g_Roseburia_Cs_.CDS.320 and g_Roseburia_Cs_.CDS.2577 and g_Roseburia_Cs_.CDS.320_mRNA and g_Roseburia_Cs_.CDS.2857_mRNA and g_Roseburia_Cs_.CDS.322 and g_Roseburia_Cs_.CDS.2857 and g_Roseburia_Cs_.CDS.968_mRNA and g_Roseburia_Cs_.CDS.2856_mRNA and g_Roseburia_Cs_.CDS.968 and g_Roseburia_Cs_.CDS.322_mRNA | -
rxn05517_c0: cadminum transport out via antiport | H+ [extracellular space] + K+ [extracellular space] + Cd2+ [cytosol] <=> H+ [cytosol] + K+ [cytosol] + Cd2+ [extracellular space] | several | - | g_Roseburia_Cs_.CDS.836_mRNA and g_Roseburia_Cs_.CDS.836 | -
rxn05599_c0: cysteate transport via ABC system | H2O [cytosol] + ATP [cytosol] + L-Cysteate [extracellular space] => ADP [cytosol] + Phosphate [cytosol] + H+ [cytosol] + L-Cysteate [cytosol] | several | - | g_Roseburia_Cs_.CDS.2833_mRNA and g_Roseburia_Cs_.CDS.2833 | -
rxn05620_c0: MOPS transport via ABC system | H2O [cytosol] + ATP [cytosol] + MOPS [extracellular space] => ADP [cytosol] + Phosphate [cytosol] + H+ [cytosol] + MOPS [cytosol] | several | - | g_Roseburia_Cs_.CDS.2833_mRNA and g_Roseburia_Cs_.CDS.2833 | -
rxn05616_c0: magnesium transport in/out via permease (no H+) | Mg [cytosol] <=> Mg [extracellular space] | several | 1.A.35.-.- | g_Roseburia_Cs_.CDS.1979 and g_Roseburia_Cs_.CDS.1979_mRNA | -
rxn05651_c0: sulfate transport in via proton symport | Sulfate [extracellular space] + H+ [extracellular space] <=> Sulfate [cytosol] + H+ [cytosol] | several | 2.A.53.-.- | g_Roseburia_Cs_.CDS.1697 and g_Roseburia_Cs_.CDS.1697_mRNA | -
rxn05223_c0: Biotin ABC transporter | H2O [cytosol] + ATP [cytosol] + BIOT [extracellular space] => ADP [cytosol] + Phosphate [cytosol] + H+ [cytosol] + BIOT [cytosol] | several | - | g_Roseburia_Cs_.CDS.11_mRNA and g_Roseburia_Cs_.CDS.11 | -
rxn08869_c0: maltohexaose transport via ABC system (periplasm) | H2O [cytosol] + ATP [cytosol] + Maltohexaose [extracellular space] => ADP [cytosol] + Phosphate [cytosol] + H+ [cytosol] + Maltohexaose [cytosol] | several | - | g_Roseburia_Cs_.CDS.1269 and g_Roseburia_Cs_.CDS.1414 and g_Roseburia_Cs_.CDS.1269_mRNA and g_Roseburia_Cs_.CDS.1302 and g_Roseburia_Cs_.CDS.1414_mRNA and g_Roseburia_Cs_.CDS.1302_mRNA | -
rxn05730_c0: Tetrathionate transport in via proton symport | H+ [extracellular space] + Tetrathionate [extracellular space] <=> H+ [cytosol] + Tetrathionate [cytosol] | several | - | - | -
rxn05559_c0: formate transport in via proton symport | Formate [extracellular space] + H+ [extracellular space] <=> Formate [cytosol] + H+ [cytosol] | several | - | - | -
rxn05195_c0: ATP phosphohydrolase (ferric-ion-transporting) | H2O [cytosol] + ATP [cytosol] + fe3 [extracellular space] => ADP [cytosol] + Phosphate [cytosol] + H+ [cytosol] + fe3 [cytosol] | several | 3.6.3.30 | - | -
rxn08350_c0: D-lactate transport via proton symport (periplasm) | H+ [extracellular space] + D-Lactate [extracellular space] <=> H+ [cytosol] + D-Lactate [cytosol] | several | - | - | -
rxn05704_c0: Monomethylamine symport | H+ [extracellular space] + Methanamine [extracellular space] => Methanamine [cytosol] + H+ [cytosol] | several | - | - | -
rxn05481_c0: 5-Methylthio-D-ribose transport in/out via proton symport | H+ [cytosol] + 5-Methylthio-D-ribose [cytosol] => H+ [extracellular space] + 5-Methylthio-D-ribose [extracellular space] | several | - | - | -
rxn05618_c0: manganese transport in via proton symport | Mn2+ [extracellular space] + H+ [extracellular space] => Mn2+ [cytosol] + H+ [cytosol] | several | 2.A.55.-.- | - | -
rxn13726_c0: NADH dehydrogenase (ubiquinone-8 & 4 protons) | NAD [cytosol] + 4 H+ [extracellular space] + Ubiquinol-8 [cytosol] => NADH [cytosol] + 5 H+ [cytosol] + Ubiquinone-8 [cytosol] | several | 1.6.5.3 | - | -
rxn05255_c0: folate transport via proton simport | H+ [extracellular space] + Folate [extracellular space] => H+ [cytosol] + Folate [cytosol] | several | - | - | -
rxn10481_c0: Copper transport via ABC system | H2O [cytosol] + ATP [cytosol] + Cu2+ [extracellular space] => ADP [cytosol] + Phosphate [cytosol] + Cu2+ [cytosol] + H+ [cytosol] | several | - | g_Roseburia_Cs_.CDS.821 and g_Roseburia_Cs_.CDS.2646 and g_Roseburia_Cs_.CDS.2597 and g_Roseburia_Cs_.CDS.1606 | -
rxn05528_c0: Copper-transporting ATPase | H2O [cytosol] + ATP [cytosol] + Cu2+ [cytosol] => ADP [cytosol] + Phosphate [cytosol] + Cu2+ [extracellular space] + H+ [cytosol] | several | 3.6.3.4, 3.6.3.- | g_Roseburia_Cs_.CDS.821 and g_Roseburia_Cs_.CDS.2646 and g_Roseburia_Cs_.CDS.2597 and g_Roseburia_Cs_.CDS.1606 | -
rxn05150_c0: zinc transport via ABC system | H2O [cytosol] + ATP [cytosol] + Zn2+ [extracellular space] => ADP [cytosol] + Phosphate [cytosol] + Zn2+ [cytosol] + H+ [cytosol] | several | 3.A.1.15.-, 7.2.2.s | g_Roseburia_Cs_.CDS.1632_mRNA and g_Roseburia_Cs_.CDS.1399_mRNA and g_Roseburia_Cs_.CDS.1399 and g_Roseburia_Cs_.CDS.1632 and g_Roseburia_Cs_.CDS.2459_mRNA and g_Roseburia_Cs_.CDS.2459 | -
rxn05315_c0: ZN2t4 | Zn2+ [cytosol] + H+ [extracellular space] + K+ [extracellular space] <=> Zn2+ [extracellular space] + H+ [cytosol] + K+ [cytosol] | several | - | g_Roseburia_Cs_.CDS.836_mRNA and g_Roseburia_Cs_.CDS.836 | -
rxn43657_c0: Zn2+:proton symport | Zn2+ [extracellular space] + H+ [extracellular space] <=> Zn2+ [cytosol] + H+ [cytosol] | several | - | g_Roseburia_Cs_.CDS.2790 and g_Roseburia_Cs_.CDS.2675 and g_Roseburia_Cs_.CDS.2182 and g_Roseburia_Cs_.CDS.2790_mRNA and g_Roseburia_Cs_.CDS.2182_mRNA and g_Roseburia_Cs_.CDS.2675_mRNA | -
rxn05160_c0: monosaccharide-transporting ATPase | H2O [cytosol] + ATP [cytosol] + D-Ribose [extracellular space] => ADP [cytosol] + Phosphate [cytosol] + H+ [cytosol] + D-Ribose [cytosol] | several | 3.6.3.17 | g_Roseburia_Cs_.CDS.1920_mRNA and g_Roseburia_Cs_.CDS.1920 | -
rxn05644_c0: D-ribose transport out via ABC system | H2O [cytosol] + ATP [cytosol] + D-Ribose [cytosol] => ADP [cytosol] + Phosphate [cytosol] + H+ [cytosol] + D-Ribose [extracellular space] | several | 3.A.1.2.- | g_Roseburia_Cs_.CDS.1920_mRNA and g_Roseburia_Cs_.CDS.1920 | -